Inositol phosphate metabolism in Salmonella enterica subsp enterica serovar Enteritidis str 78 1757
Subsystem of AGORA2 Salmonella enterica subsp enterica serovar Enteritidis str 78 1757, a genome-scale metabolic model of Salmonella enterica subsp enterica serovar Enteritidis str 78 1757, version 2.01. It holds 3 reactions and 1 gene.

- H2O + 1D-myo-inositol 1-phosphate(2-) -> myo-inositol + phosphate in the cytosol. Myo-Inositol 1-Phosphatase (EC 3.1.3.25), encoded by SEEE1757_RS43375.
- H2O + 1D-myo-inositol 3-phosphate(2-) -> myo-inositol + phosphate in the cytosol. Myo-Inositol 3-Phosphatase (EC 3.1.3.25), encoded by SEEE1757_RS43375.
- H2O + 1D-myo-inositol 4-phosphate(2-) -> myo-inositol + phosphate in the cytosol. Myo-Inositol 4-Phosphatase (EC 3.1.3.25), encoded by SEEE1757_RS43375.